Histidine metabolism in Yersinia enterocolitica subsp palearctica YO527
Subsystem of AGORA2 Yersinia enterocolitica subsp palearctica YO527, a genome-scale metabolic model of Yersinia enterocolitica subsp palearctica YO527, version 2.01. It holds 21 reactions and 31 genes.

1. ATP phosphoribosyltransferase, EC 2.4.2.17
   ATP + 5-Phospho-alpha-D-ribose 1-diphosphate => Diphosphate + 1-(5-Phosphoribosyl)-ATP  (cytosol)
   Genes: YEPO527_RS02545 or WP_004388789.1

2. phosphoribosyl-ATP pyrophosphatase, EC 3.6.1.31
   H2O + 1-(5-Phosphoribosyl)-ATP => H+ + Diphosphate + 1-(5-Phosphoribosyl)-AMP  (cytosol)
   Genes: YEPO527_RS02510 and YEPO527_RS02510

3. phosphoribosyl-AMP cyclohydrolase, EC 3.5.4.19
   H2O + 1-(5-Phosphoribosyl)-AMP => 1-(5-Phosphoribosyl)-5-[(5-phosphoribosylamino)methylideneamino]imidazole-4-carboxamide  (cytosol)
   Genes: YEPO527_RS02510 and YEPO527_RS02510

4. 1-(5-phosphoribosyl)-5-[(5-phosphoribosylamino)methylideneamino)imidazole-4-carboxamide isomerase, EC 5.3.1.16
   1-(5-Phosphoribosyl)-5-[(5-phosphoribosylamino)methylideneamino]imidazole-4-carboxamide <=> 5-[(5-phospho-1-deoxyribulos-1-ylamino)methylideneamino]-1-(5-phosphoribosyl)imidazole-4-carboxamide  (cytosol)
   Genes: YEPO527_RS02520 or WP_013649627.1

5. Imidazole-glycerol-3-phosphate synthase, EC 2.4.2.-
   L-glutamine + 5-[(5-phospho-1-deoxyribulos-1-ylamino)methylideneamino]-1-(5-phosphoribosyl)imidazole-4-carboxamide => 5-Amino-1-(5-Phospho-D-ribosyl)imidazole-4-carboxamide + D-erythro-1-(Imidazol-4-yl)glycerol 3-phosphate + L-glutamate + H+  (cytosol)
   Genes: YEPO527_RS02525 and (WP_005157774.1 or YEPO527_RS02515)

6. imidazoleglycerol-phosphate dehydratase, EC 4.2.1.19
   D-erythro-1-(Imidazol-4-yl)glycerol 3-phosphate => H2O + 3-(Imidazol-4-yl)-2-oxopropyl phosphate  (cytosol)
   Genes: YEPO527_RS02530 or (YEPO527_RS10335 or WP_005161729.1)

7. Histidinol-phosphate aminotransferase (EC 2.6.1.9)
   2-Oxoglutarate + L-Histidinol phosphate <=> L-glutamate + 3-(Imidazol-4-yl)-2-oxopropyl phosphate  (cytosol)
   Genes: unknown gene and YEPO527_RS02535

8. histidinol-phosphatase, EC 3.1.3.15
   H2O + L-Histidinol phosphate => L-Histidinol + phosphate  (cytosol)
   Genes: YEPO527_RS02530

9. histidinol dehydrogenase, EC 1.1.1.23
   H2O + L-Histidinol + 2 NAD+ => 3 H+ + L-histidine + 2 NADH  (cytosol)
   Genes: YEPO527_RS02540 or WP_013649629.1

10. Histidase, EC 4.3.1.3
   L-histidine => Ammonium + Urocanate  (cytosol)
   Genes: WP_005165258.1 or YEPO527_RS01150 or YEPO527_RS08430 or WP_005158334.1

11. Urocanase, EC 4.2.1.49
   H2O + Urocanate => 4-Imidazolone-5-propanoate  (cytosol)
   Genes: WP_005165260.1 or YEPO527_RS08425

12. Imidazolonepropionase, EC 3.5.2.7
   4-Imidazolone-5-propanoate + H2O => N-Formimidoyl-L-glutamate + H+  (cytosol)
   Genes: YEPO527_RS04240 or WP_005166440.1

13. formimidoylglutamase, EC 3.5.3.8
   N-Formimidoyl-L-glutamate + H2O + H+ => Formamide + L-glutamate  (cytosol)
   Genes: YEPO527_RS17245

14. N-Formimino-L-glutamate iminohydrolase, EC 3.5.3.8
   N-Formimidoyl-L-glutamate + H2O + H+ <=> N-Formyl-L-glutamate + Ammonium  (cytosol)
   Genes: YEPO527_RS04250

15. Nforglu[c] amidohydrolase irreversible
   H2O + N-Formyl-L-glutamate => Formate + L-glutamate  (cytosol)
   Genes: YEPO527_RS04235 or WP_005166438.1

16. N-Formyl-L-aspartate amidohydrolase
   H2O + N-Formyl-L-aspartate <=> L-aspartate + Formate  (cytosol)
   Genes: YEPO527_RS19320

17. Histidine Decarboxylase, EC 4.1.1.22, 4.1.1.28
   H+ + L-histidine => CO2 + Histamine  (cytosol)
   Genes: WP_005163850.1 or YEPO527_RS21005

18. L-histidinol:NAD+ oxidoreductase
   L-Histidinol + NAD+ <=> H+ + L-Histidinal + NADH  (cytosol)
   Genes: (YEPO527_RS02540 or WP_013649629.1) or (YEPO527_RS02540 or WP_013649629.1)

19. L-histidinal:NAD+ oxidoreductase
   H2O + L-Histidinal + NAD+ => 2 H+ + L-histidine + NADH  (cytosol)
   Genes: (WP_013649629.1 or YEPO527_RS02540) or (WP_013649629.1 or YEPO527_RS02540)

20. Imidazole Acetaldeyde Dehydrogenase, EC 1.2.1.3
   H2O + imidazole-4-acetaldehyde + NAD+ => 2 H+ + imidazol-4-ylacetate + NADH  (cytosol)
   Genes: WP_005162909.1

21. iad[c] amidohydrolase, EC 3.5.1.4
   H2O + Indole-3-acetamide => indole-3-acetate + Ammonium  (cytosol)
   Genes: YEPO527_RS00135